One subsystem of SRR9205581.asm1 (Gibbons-Lab/2021_microbiome_course_data), a genome-scale metabolic model of an organism or community that the file does not name: 5 reactions and 2 genes.
The model file names no subsystems; reactions are grouped by the subsystem or pathway that their identifiers have in BiGG, VMH, KEGG or MetaCyc, so a group may be only a fragment of its pathway.

1. Fatty acid  CoA ligase  hexadecanoate, EC 6.2.1.3
   ATP + CoA + Hexadecanoate (n-C16:0) → AMP + Palmitoyl-CoA (n-C16:0CoA) + Diphosphate  (cytosol)
   Genes: k141_39_3 or k141_46_53
   Rhea 30751, 30752; KEGG R01280; MetaNetX MNXR99153

2. Fatty acid  CoA ligase  hexadecenoate
   ATP + CoA + Hexadecenoate (n-C16:1) → AMP + Hexadecenoyl-CoA (n-C16:1CoA) + Diphosphate  (cytosol)
   Genes: k141_39_3 or k141_46_53
   MetaNetX MNXR99156

3. Fatty acid  CoA ligase  octadecanoate, EC 6.2.1.3
   ATP + CoA + Octadecanoate (n-C18:0) → AMP + Diphosphate + Stearoyl-CoA (n-C18:0CoA)  (cytosol)
   Genes: k141_39_3 or k141_46_53
   Rhea 33615, 33616; MetaNetX MNXR99164

4. Fatty acid  CoA ligase  octadecenoate
   ATP + CoA + Octadecenoate (n-C18:1) → AMP + Octadecenoyl-CoA (n-C18:1CoA) + Diphosphate  (cytosol)
   Genes: k141_39_3 or k141_46_53
   MetaNetX MNXR99168

5. Fatty-acid--CoA ligase (octanoate), EC 6.2.1.3
   ATP + CoA + Octanoate (n-C8:0) → AMP + Octanoyl-CoA (n-C8:0CoA) + Diphosphate  (cytosol)
   Genes: k141_39_3 or k141_46_53
   Rhea 33631, 33632; MetaNetX MNXR99205

Subsystem: Fatty acid activation